Glycerophospholipid metabolism in an organism or community that the file does not name (part 2 of 2)
Subsystem of SRR9220573.asm1 (Gibbons-Lab/2021_microbiome_course_data), a genome-scale metabolic model of an organism or community that the file does not name. It holds 161 reactions and 28 genes.
The model file names no subsystems; reactions are grouped by the subsystem or pathway that their identifiers have in BiGG, VMH, KEGG or MetaCyc, so a group may be only a fragment of its pathway.

82. Lysophospholipase L2 (2-acylglycerophosphoglycerol, n-C14:1)
   2-Acyl-sn-glycero-3-phosphoglycerol (n-C14:1) + H2O -> Glycerophosphoglycerol + H+ + Tetradecenoate (n-C14:1)  (cytosol)
   Genes: k141_27_60
   MetaNetX MNXR101192

83. Lysophospholipase L2 (2-acylglycerophosphoglycerol, n-C16:1)
   2-Acyl-sn-glycero-3-phosphoglycerol (n-C16:1) + H2O -> Glycerophosphoglycerol + H+ + Hexadecenoate (n-C16:1)  (cytosol)
   Genes: k141_27_60
   MetaNetX MNXR101194

84. Phosphatidylglycerol phosphate phosphatase (periplasm, n-C14:0), EC 3.1.3.27
   H2O + Phosphatidylglycerophosphate (didodecanoyl, n-C12:0) -> Phosphatidylglycerol (didodecanoyl, n-C12:0) + Phosphate  (periplasm)
   Genes: k141_20_157 or k141_21_244
   MetaNetX MNXR102560

85. Cardiolipin synthase (periplasmic, n-C12:0)
   2 Phosphatidylglycerol (didodecanoyl, n-C12:0) <-> Cardiolipin (tetradodecanoyl, n-C12:0) + Glycerol  (periplasm)
   Genes: k141_10_111 or k141_20_189 or k141_36_151
   MetaNetX MNXR96781

86. Cardiolipin hydrolase (periplasm, n-C12:0)
   Cardiolipin (tetradodecanoyl, n-C12:0) + H2O -> H+ + 1,2-didodecanoyl-sn-glycerol 3-phosphate + Phosphatidylglycerol (didodecanoyl, n-C12:0)  (periplasm)
   MetaNetX MNXR96774

87. Phospholipase A1 (phosphatidate, n-C12:0) (periplasm), EC 3.1.1.32
   H2O + 1,2-didodecanoyl-sn-glycerol 3-phosphate -> 2-dodecanoyl-sn-glycerol 3-phosphate + Dodecanoate (n-C12:0)  (periplasm)
   Genes: k141_27_56
   MetaNetX MNXR102967

88. Phospholipase A2 (phosphatidate, n-C12:0) (periplasm), EC 3.1.1.4
   H2O + 1,2-didodecanoyl-sn-glycerol 3-phosphate -> 1-dodecanoyl-sn-glycerol 3-phosphate + Dodecanoate (n-C12:0) + H+  (periplasm)
   Genes: k141_27_56
   MetaNetX MNXR102989

89. Lysophospholipase L1 (2-acylglycerophosphotidate, n-C12:0) (periplasm), EC 3.1.1.5
   1-dodecanoyl-sn-glycerol 3-phosphate + H2O -> Dodecanoate (n-C12:0) + Glycerol 3-phosphate + H+  (periplasm)
   Genes: k141_21_156
   MetaNetX MNXR101141

90. Phospholipase A1 (phosphatidylglycerol, n-C12:0) (periplasm)
   H2O + Phosphatidylglycerol (didodecanoyl, n-C12:0) -> 2-Acyl-sn-glycero-3-phosphoglycerol (n-C12:0) + Dodecanoate (n-C12:0) + H+  (periplasm)
   Genes: k141_27_56
   MetaNetX MNXR102981

91. Phospholipase A2 (phosphatidylglycerol, n-C12:0) (periplasm)
   H2O + Phosphatidylglycerol (didodecanoyl, n-C12:0) -> 1-Acyl-sn-glycero-3-phosphoglycerol (n-C12:0) + Dodecanoate (n-C12:0) + H+  (periplasm)
   Genes: k141_27_56
   MetaNetX MNXR103003

92. Lysophospholipase L1 (2-acylglycerophosphoglycerol, n-C12:0) (periplasm)
   1-Acyl-sn-glycero-3-phosphoglycerol (n-C12:0) + H2O -> Dodecanoate (n-C12:0) + Glycerophosphoglycerol + H+  (periplasm)
   Genes: k141_21_156
   MetaNetX MNXR101155

93. Glycerophosphodiester phosphodiesterase (Glycerophosphoglycerol), EC 3.1.4.46
   Glycerophosphoglycerol + H2O -> Glycerol 3-phosphate + Glycerol + H+  (periplasm)
   Genes: k141_12_334
   MetaNetX MNXR100413

94. Cardiolipin synthase (periplasmic, n-C14:0)
   2 Phosphatidylglycerol (ditetradecanoyl, n-C14:0) <-> Cardiolipin (tetratetradecanoyl, n-C14:0) + Glycerol  (periplasm)
   Genes: k141_10_111 or k141_20_189 or k141_36_151
   MetaNetX MNXR96782

95. Cardiolipin hydrolase (periplasm, n-C14:0)
   Cardiolipin (tetratetradecanoyl, n-C14:0) + H2O -> H+ + 1,2-ditetradecanoyl-sn-glycerol 3-phosphate + Phosphatidylglycerol (ditetradecanoyl, n-C14:0)  (periplasm)
   MetaNetX MNXR96775

96. Phosphatidate phosphatase (periplasmic, n-C14:0)
   H2O + 1,2-ditetradecanoyl-sn-glycerol 3-phosphate -> 1,2-Diacyl-sn-glycerol (ditetradecanoyl, n-C14:0) + Phosphate  (periplasm)
   Genes: k141_20_157
   MetaNetX MNXR102348

97. Phospholipase A1 (phosphatidylglycerol, n-C14:0) (periplasm)
   H2O + Phosphatidylglycerol (ditetradecanoyl, n-C14:0) -> 2-Acyl-sn-glycero-3-phosphoglycerol (n-C14:0) + H+ + Tetradecanoate (n-C14:0)  (periplasm)
   Genes: k141_27_56
   MetaNetX MNXR102982

98. Cardiolipin synthase (periplasmic, n-C14:1)
   2 Phosphatidylglycerol (ditetradec-7-enoyl, n-C14:1) <-> Cardiolipin (tetratetradec-7-enoyl, n-C14:1) + Glycerol  (periplasm)
   Genes: k141_10_111 or k141_20_189 or k141_36_151
   MetaNetX MNXR96783

99. Cardiolipin hydrolase (periplasm, n-C14:1)
   Cardiolipin (tetratetradec-7-enoyl, n-C14:1) + H2O -> H+ + 1,2-ditetradec-7-enoyl-sn-glycerol 3-phosphate + Phosphatidylglycerol (ditetradec-7-enoyl, n-C14:1)  (periplasm)
   MetaNetX MNXR96776

100. Phospholipase A1 (phosphatidate, n-C14:1) (periplasm), EC 3.1.1.32
   H2O + 1,2-ditetradec-7-enoyl-sn-glycerol 3-phosphate -> 2-tetradec-7-enoyl-sn-glycerol 3-phosphate + Tetradecenoate (n-C14:1)  (periplasm)
   Genes: k141_27_56
   MetaNetX MNXR102969

101. Phospholipase A2 (phosphatidate, n-C14:1) (periplasm), EC 3.1.1.4
   H2O + 1,2-ditetradec-7-enoyl-sn-glycerol 3-phosphate -> 1-tetradec-7-enoyl-sn-glycerol 3-phosphate + H+ + Tetradecenoate (n-C14:1)  (periplasm)
   Genes: k141_27_56
   MetaNetX MNXR102991

102. Lysophospholipase L1 (2-acylglycerophosphotidate, n-C14:1) (periplasm), EC 3.1.1.5
   1-tetradec-7-enoyl-sn-glycerol 3-phosphate + H2O -> Glycerol 3-phosphate + H+ + Tetradecenoate (n-C14:1)  (periplasm)
   Genes: k141_21_156
   MetaNetX MNXR101143

103. Phospholipase A1 (phosphatidylglycerol, n-C14:1) (periplasm)
   H2O + Phosphatidylglycerol (ditetradec-7-enoyl, n-C14:1) -> 2-Acyl-sn-glycero-3-phosphoglycerol (n-C14:1) + H+ + Tetradecenoate (n-C14:1)  (periplasm)
   Genes: k141_27_56
   MetaNetX MNXR102983

104. Phospholipase A2 (phosphatidylglycerol, n-C14:1) (periplasm)
   H2O + Phosphatidylglycerol (ditetradec-7-enoyl, n-C14:1) -> 1-Acyl-sn-glycero-3-phosphoglycerol (n-C14:1) + H+ + Tetradecenoate (n-C14:1)  (periplasm)
   Genes: k141_27_56
   MetaNetX MNXR103005

105. Lysophospholipase L1 (2-acylglycerophosphoglycerol, n-C14:1) (periplasm)
   1-Acyl-sn-glycero-3-phosphoglycerol (n-C14:1) + H2O -> Glycerophosphoglycerol + H+ + Tetradecenoate (n-C14:1)  (periplasm)
   Genes: k141_21_156
   MetaNetX MNXR101157

106. Cardiolipin synthase (periplasmic, n-C16:0)
   2 Phosphatidylglycerol (dihexadecanoyl, n-C16:0) <-> Cardiolipin (tetrahexadecanoyl, n-C16:0) + Glycerol  (periplasm)
   Genes: k141_10_111 or k141_20_189 or k141_36_151
   MetaNetX MNXR96784

107. Cardiolipin hydrolase (periplasm, n-C16:0)
   Cardiolipin (tetrahexadecanoyl, n-C16:0) + H2O -> H+ + 1,2-dihexadecanoyl-sn-glycerol 3-phosphate + Phosphatidylglycerol (dihexadecanoyl, n-C16:0)  (periplasm)
   MetaNetX MNXR96777

108. Phosphatidate phosphatase (periplasmic, n-C16:0), EC 3.1.3.4
   H2O + 1,2-dihexadecanoyl-sn-glycerol 3-phosphate -> 1,2-Diacyl-sn-glycerol (dihexadecanoyl, n-C16:0) + Phosphate  (periplasm)
   Genes: k141_20_157
   MetaNetX MNXR102350

109. Phospholipase A1 (phosphatidylglycerol, n-C16:0) (periplasm)
   H2O + Phosphatidylglycerol (dihexadecanoyl, n-C16:0) -> 2-Acyl-sn-glycero-3-phosphoglycerol (n-C16:0) + H+ + Hexadecanoate (n-C16:0)  (periplasm)
   Genes: k141_27_56
   MetaNetX MNXR102984

110. Cardiolipin synthase (periplasmic, n-C16:1)
   2 Phosphatidylglycerol (dihexadec-9-enoyl, n-C16:1) <-> Cardiolipin (tetrahexadec-9-enoyl, n-C16:1) + Glycerol  (periplasm)
   Genes: k141_10_111 or k141_20_189 or k141_36_151
   MetaNetX MNXR96786

111. Cardiolipin hydrolase (periplasm, n-C16:1)
   Cardiolipin (tetrahexadec-9-enoyl, n-C16:1) + H2O -> H+ + 1,2-dihexadec-9-enoyl-sn-glycerol 3-phosphate + Phosphatidylglycerol (dihexadec-9-enoyl, n-C16:1)  (periplasm)
   MetaNetX MNXR96778

112. Phospholipase A1 (phosphatidate, n-C16:1) (periplasm)
   H2O + 1,2-dihexadec-9-enoyl-sn-glycerol 3-phosphate -> 2-hexadec-9-enoyl-sn-glycerol 3-phosphate + Hexadecenoate (n-C16:1)  (periplasm)
   Genes: k141_27_56
   MetaNetX MNXR102971

113. Phospholipase A2 (phosphatidate, n-C16:1) (periplasm)
   H2O + 1,2-dihexadec-9-enoyl-sn-glycerol 3-phosphate -> 1-hexadec-9-enoyl-sn-glycerol 3-phosphate + H+ + Hexadecenoate (n-C16:1)  (periplasm)
   Genes: k141_27_56
   MetaNetX MNXR102993

114. Lysophospholipase L1 (2-acylglycerophosphotidate, n-C16:1) (periplasm)
   1-hexadec-9-enoyl-sn-glycerol 3-phosphate + H2O -> Glycerol 3-phosphate + H+ + Hexadecenoate (n-C16:1)  (periplasm)
   Genes: k141_21_156
   MetaNetX MNXR101145

115. Phospholipase A1 (phosphatidylglycerol, n-C16:1) (periplasm)
   H2O + Phosphatidylglycerol (dihexadec-9-enoyl, n-C16:1) -> 2-Acyl-sn-glycero-3-phosphoglycerol (n-C16:1) + H+ + Hexadecenoate (n-C16:1)  (periplasm)
   Genes: k141_27_56
   MetaNetX MNXR102985

116. Phospholipase A2 (phosphatidylglycerol, n-C16:1) (periplasm)
   H2O + Phosphatidylglycerol (dihexadec-9-enoyl, n-C16:1) -> 1-Acyl-sn-glycero-3-phosphoglycerol (n-C16:1) + H+ + Hexadecenoate (n-C16:1)  (periplasm)
   Genes: k141_27_56
   MetaNetX MNXR103007

117. Lysophospholipase L1 (2-acylglycerophosphoglycerol, n-C16:1) (periplasm)
   1-Acyl-sn-glycero-3-phosphoglycerol (n-C16:1) + H2O -> Glycerophosphoglycerol + H+ + Hexadecenoate (n-C16:1)  (periplasm)
   Genes: k141_21_156
   MetaNetX MNXR101159

118. Cardiolipin synthase (periplasmic, n-C18:0)
   2 Phosphatidylglycerol (dioctadecanoyl, n-C18:0) <-> Cardiolipin (tetraoctadecanoyl, n-C18:0) + Glycerol  (periplasm)
   Genes: k141_10_111 or k141_20_189 or k141_36_151
   MetaNetX MNXR96787

119. Cardiolipin hydrolase (periplasm, n-C18:0)
   Cardiolipin (tetraoctadecanoyl, n-C18:0) + H2O -> H+ + 1,2-dioctadecanoyl-sn-glycerol 3-phosphate + Phosphatidylglycerol (dioctadecanoyl, n-C18:0)  (periplasm)
   MetaNetX MNXR96779

120. Phosphatidate phosphatase (periplasmic, n-C18:0)
   H2O + 1,2-dioctadecanoyl-sn-glycerol 3-phosphate -> 1,2-Diacyl-sn-glycerol (dioctadecanoyl, n-C18:0) + Phosphate  (periplasm)
   Genes: k141_20_157
   MetaNetX MNXR102354

121. Phospholipase A1 (phosphatidylglycerol, n-C18:0) (periplasm)
   H2O + Phosphatidylglycerol (dioctadecanoyl, n-C18:0) -> 2-Acyl-sn-glycero-3-phosphoglycerol (n-C18:0) + H+ + Octadecanoate (n-C18:0)  (periplasm)
   Genes: k141_27_56
   MetaNetX MNXR102986

122. Cardiolipin synthase (periplasmic, n-C18:1)
   2 Phosphatidylglycerol (dioctadec-11-enoyl, n-C18:1) <-> Cardiolipin (tetraoctadec-11-enoyl, n-C18:1) + Glycerol  (periplasm)
   Genes: k141_10_111 or k141_20_189 or k141_36_151
   MetaNetX MNXR96788

123. Cardiolipin hydrolase (periplasm, n-C18:1)
   Cardiolipin (tetraoctadec-11-enoyl, n-C18:1) + H2O -> H+ + 1,2-dioctadec-11-enoyl-sn-glycerol 3-phosphate + Phosphatidylglycerol (dioctadec-11-enoyl, n-C18:1)  (periplasm)
   MetaNetX MNXR96780

124. Phosphatidate phosphatase (periplasmic, n-C18:1)
   H2O + 1,2-dioctadec-11-enoyl-sn-glycerol 3-phosphate -> 1,2-Diacyl-sn-glycerol (dioctadec-11-enoyl, n-C18:1) + Phosphate  (periplasm)
   Genes: k141_20_157
   MetaNetX MNXR102356

125. Phospholipase A1 (phosphatidylglycerol, n-C18:1) (periplasm)
   H2O + Phosphatidylglycerol (dioctadec-11-enoyl, n-C18:1) -> 2-Acyl-sn-glycero-3-phosphoglycerol (n-C18:1) + H+ + Octadecenoate (n-C18:1)  (periplasm)
   Genes: k141_27_56
   MetaNetX MNXR102987

126. Phosphatidylglycerol phosphate phosphatase (periplasm, n-C14:0)
   H2O + Phosphatidylglycerophosphate (ditetradecanoyl, n-C14:0) -> Phosphatidylglycerol (ditetradecanoyl, n-C14:0) + Phosphate  (periplasm)
   Genes: k141_20_157 or k141_21_244
   MetaNetX MNXR102561

127. Phosphatidylglycerol phosphate phosphatase (periplasm, n-C14:1)
   H2O + Phosphatidylglycerophosphate (ditetradec-7-enoyl, n-C14:1) -> Phosphatidylglycerol (ditetradec-7-enoyl, n-C14:1) + Phosphate  (periplasm)
   Genes: k141_20_157 or k141_21_244
   MetaNetX MNXR102562

128. Phosphatidylglycerol phosphate phosphatase (periplasm, n-C16:0), EC 3.1.3.27
   H2O + Phosphatidylglycerophosphate (dihexadecanoyl, n-C16:0) -> Phosphatidylglycerol (dihexadecanoyl, n-C16:0) + Phosphate  (periplasm)
   Genes: k141_20_157 or k141_21_244
   MetaNetX MNXR102563

129. Phosphatidylglycerol phosphate phosphatase (periplasm, n-C16:1), EC 3.1.3.27
   H2O + Phosphatidylglycerophosphate (dihexadec-9-enoyl, n-C16:1) -> Phosphatidylglycerol (dihexadec-9-enoyl, n-C16:1) + Phosphate  (periplasm)
   Genes: k141_20_157 or k141_21_244
   MetaNetX MNXR102565

130. Phosphatidylglycerol phosphate phosphatase (periplasm, n-C18:0), EC 3.1.3.27
   H2O + Phosphatidylglycerophosphate (dioctadecanoyl, n-C18:0) -> Phosphatidylglycerol (dioctadecanoyl, n-C18:0) + Phosphate  (periplasm)
   Genes: k141_20_157 or k141_21_244
   MetaNetX MNXR102566

131. Phosphatidylglycerol phosphate phosphatase (periplasm, n-C18:1), EC 3.1.3.27
   H2O + Phosphatidylglycerophosphate (dioctadec-11-enoyl, n-C18:1) -> Phosphatidylglycerol (dioctadec-11-enoyl, n-C18:1) + Phosphate  (periplasm)
   Genes: k141_20_157 or k141_21_244
   MetaNetX MNXR102567

132. Phospholipase A1 (phosphatidylethanolamine, n-C12:0) (periplasm)
   H2O + Phosphatidylethanolamine (didodecanoyl, n-C12:0) -> 2-Acyl-sn-glycero-3-phosphoethanolamine (n-C12:0) + Dodecanoate (n-C12:0) + H+  (periplasm)
   Genes: k141_27_56
   MetaNetX MNXR102974

133. Phospholipase A1 (phosphatidylethanolamine, n-C14:0) (periplasm)
   H2O + Phosphatidylethanolamine (ditetradecanoyl, n-C14:0) -> 2-Acyl-sn-glycero-3-phosphoethanolamine (n-C14:0) + H+ + Tetradecanoate (n-C14:0)  (periplasm)
   Genes: k141_27_56
   MetaNetX MNXR102975

134. Phospholipase A1 (phosphatidylethanolamine, n-C14:1) (periplasm)
   H2O + Phosphatidylethanolamine (ditetradec-7-enoyl, n-C14:1) -> 2-Acyl-sn-glycero-3-phosphoethanolamine (n-C14:1) + H+ + Tetradecenoate (n-C14:1)  (periplasm)
   Genes: k141_27_56
   MetaNetX MNXR102976

135. Phospholipase A1 (phosphatidylethanolamine, n-C16:0) (periplasm), EC 3.1.1.32
   H2O + Phosphatidylethanolamine (dihexadecanoyl, n-C16:0) -> 2-Acyl-sn-glycero-3-phosphoethanolamine (n-C16:0) + H+ + Hexadecanoate (n-C16:0)  (periplasm)
   Genes: k141_27_56
   MetaNetX MNXR102977

136. Phospholipase A1 (phosphatidylethanolamine, n-C16:1) (periplasm)
   H2O + Phosphatidylethanolamine (dihexadec-9enoyl, n-C16:1) -> 2-Acyl-sn-glycero-3-phosphoethanolamine (n-C16:1) + H+ + Hexadecenoate (n-C16:1)  (periplasm)
   Genes: k141_27_56
   MetaNetX MNXR102978

137. Phospholipase A1 (phosphatidylethanolamine, n-C18:0) (periplasm), EC 3.1.1.32
   H2O + Phosphatidylethanolamine (dioctadecanoyl, n-C18:0) -> 2-Acyl-sn-glycero-3-phosphoethanolamine (n-C18:0) + H+ + Octadecanoate (n-C18:0)  (periplasm)
   Genes: k141_27_56
   MetaNetX MNXR102979

138. Phospholipase A1 (phosphatidylethanolamine, n-C18:1) (periplasm)
   H2O + Phosphatidylethanolamine (dioctadec-11-enoyl, n-C18:1) -> 2-Acyl-sn-glycero-3-phosphoethanolamine (n-C18:1) + H+ + Octadecenoate (n-C18:1)  (periplasm)
   Genes: k141_27_56
   MetaNetX MNXR102980

139. Phospholipase A2 (phosphatidylethanolamine, n-C12:0) (periplasm)
   H2O + Phosphatidylethanolamine (didodecanoyl, n-C12:0) -> 1-Acyl-sn-glycero-3-phosphoethanolamine (n-C12:0) + Dodecanoate (n-C12:0) + H+  (periplasm)
   Genes: k141_27_56
   MetaNetX MNXR102996

140. Lysophospholipase L1 (2-acylglycerophosphoethanolamine, n-C12:0) (periplasm)
   1-Acyl-sn-glycero-3-phosphoethanolamine (n-C12:0) + H2O -> Dodecanoate (n-C12:0) + Sn-Glycero-3-phosphoethanolamine + H+  (periplasm)
   Genes: k141_21_156
   MetaNetX MNXR101148

141. Glycerophosphodiester phosphodiesterase (Glycerophosphoethanolamine), EC 3.1.4.2, 3.1.4.46
   Sn-Glycero-3-phosphoethanolamine + H2O -> Ethanolamine + Glycerol 3-phosphate + H+  (periplasm)
   Genes: k141_12_334
   Rhea 29319, 29320; KEGG R01470; MetaNetX MNXR100411

142. Phospholipase A2 (phosphatidylethanolamine, n-C14:1) (periplasm)
   H2O + Phosphatidylethanolamine (ditetradec-7-enoyl, n-C14:1) -> 1-Acyl-sn-glycero-3-phosphoethanolamine (n-C14:1) + H+ + Tetradecenoate (n-C14:1)  (periplasm)
   Genes: k141_27_56
   MetaNetX MNXR102998

143. Lysophospholipase L1 (2-acylglycerophosphoethanolamine, n-C14:1) (periplasm)
   1-Acyl-sn-glycero-3-phosphoethanolamine (n-C14:1) + H2O -> Sn-Glycero-3-phosphoethanolamine + H+ + Tetradecenoate (n-C14:1)  (periplasm)
   Genes: k141_21_156
   MetaNetX MNXR101150

144. Phospholipase A2 (phosphatidylethanolamine, n-C16:1) (periplasm)
   H2O + Phosphatidylethanolamine (dihexadec-9enoyl, n-C16:1) -> 1-Acyl-sn-glycero-3-phosphoethanolamine (n-C16:1) + H+ + Hexadecenoate (n-C16:1)  (periplasm)
   Genes: k141_27_56
   MetaNetX MNXR103000

145. Lysophospholipase L1 (2-acylglycerophosphoethanolamine, n-C16:1) (periplasm)
   1-Acyl-sn-glycero-3-phosphoethanolamine (n-C16:1) + H2O -> Sn-Glycero-3-phosphoethanolamine + H+ + Hexadecenoate (n-C16:1)  (periplasm)
   Genes: k141_21_156
   MetaNetX MNXR101152

146. CDP-Diacylglycerol pyrophostatase (n-C14:0), EC 3.6.1.26
   CDP-1,2-ditetradecanoylglycerol + H2O -> CMP + 2 H+ + 1,2-ditetradecanoyl-sn-glycerol 3-phosphate  (cytosol)
   Genes: k141_24_64
   MetaNetX MNXR96501

147. CDP-diacylglycerol synthetase (n-C14:0), EC 2.7.7.41
   CTP + H+ + 1,2-ditetradecanoyl-sn-glycerol 3-phosphate -> CDP-1,2-ditetradecanoylglycerol + Diphosphate  (cytosol)
   Genes: k141_32_27
   MetaNetX MNXR97155

148. Phosphatidate phosphatase (n-C14:0)
   H2O + 1,2-ditetradecanoyl-sn-glycerol 3-phosphate -> 1,2-Diacyl-sn-glycerol (ditetradecanoyl, n-C14:0) + Phosphate  (cytosol)
   Genes: k141_20_157
   MetaNetX MNXR102348

149. Diacylglycerol kinase (n-C14:0)
   1,2-Diacyl-sn-glycerol (ditetradecanoyl, n-C14:0) + ATP -> ADP + H+ + 1,2-ditetradecanoyl-sn-glycerol 3-phosphate  (cytosol)
   Genes: k141_23_239
   MetaNetX MNXR97092

150. CDP-Diacylglycerol pyrophostatase (n-C16:0), EC 3.6.1.26
   CDP-1,2-dihexadecanoylglycerol + H2O -> CMP + 2 H+ + 1,2-dihexadecanoyl-sn-glycerol 3-phosphate  (cytosol)
   Genes: k141_24_64
   MetaNetX MNXR96503

151. CDP-diacylglycerol synthetase (n-C16:0), EC 2.7.7.41
   CTP + H+ + 1,2-dihexadecanoyl-sn-glycerol 3-phosphate -> CDP-1,2-dihexadecanoylglycerol + Diphosphate  (cytosol)
   Genes: k141_32_27
   MetaNetX MNXR97157

152. Phosphatidate phosphatase (n-C16:0), EC 3.1.3.4
   H2O + 1,2-dihexadecanoyl-sn-glycerol 3-phosphate -> 1,2-Diacyl-sn-glycerol (dihexadecanoyl, n-C16:0) + Phosphate  (cytosol)
   Genes: k141_20_157
   MetaNetX MNXR102350

153. Diacylglycerol kinase (n-C16:0), EC 2.7.1.107
   1,2-Diacyl-sn-glycerol (dihexadecanoyl, n-C16:0) + ATP -> ADP + H+ + 1,2-dihexadecanoyl-sn-glycerol 3-phosphate  (cytosol)
   Genes: k141_12_465 or k141_23_239
   MetaNetX MNXR97094

154. CDP-Diacylglycerol pyrophostatase (n-C18:0), EC 3.6.1.26
   CDP-1,2-dioctadecanoylglycerol + H2O -> CMP + 2 H+ + 1,2-dioctadecanoyl-sn-glycerol 3-phosphate  (cytosol)
   Genes: k141_24_64
   MetaNetX MNXR96506

155. CDP-diacylglycerol synthetase (n-C18:0), EC 2.7.7.41
   CTP + H+ + 1,2-dioctadecanoyl-sn-glycerol 3-phosphate -> CDP-1,2-dioctadecanoylglycerol + Diphosphate  (cytosol)
   Genes: k141_32_27
   MetaNetX MNXR97160

156. Phosphatidate phosphatase (n-C18:0)
   H2O + 1,2-dioctadecanoyl-sn-glycerol 3-phosphate -> 1,2-Diacyl-sn-glycerol (dioctadecanoyl, n-C18:0) + Phosphate  (cytosol)
   Genes: k141_20_157
   MetaNetX MNXR102354

157. Diacylglycerol kinase (n-C18:0)
   1,2-Diacyl-sn-glycerol (dioctadecanoyl, n-C18:0) + ATP -> ADP + H+ + 1,2-dioctadecanoyl-sn-glycerol 3-phosphate  (cytosol)
   Genes: k141_23_239
   MetaNetX MNXR97098

158. CDP-Diacylglycerol pyrophostatase (n-C18:1), EC 3.6.1.26
   CDP-1,2-dioctadec-11-enoylglycerol + H2O -> CMP + 2 H+ + 1,2-dioctadec-11-enoyl-sn-glycerol 3-phosphate  (cytosol)
   Genes: k141_24_64
   MetaNetX MNXR96507

159. CDP-diacylglycerol synthetase (n-C18:1), EC 2.7.7.41
   CTP + H+ + 1,2-dioctadec-11-enoyl-sn-glycerol 3-phosphate -> CDP-1,2-dioctadec-11-enoylglycerol + Diphosphate  (cytosol)
   Genes: k141_32_27
   MetaNetX MNXR97161

160. Phosphatidate phosphatase (n-C18:1)
   H2O + 1,2-dioctadec-11-enoyl-sn-glycerol 3-phosphate -> 1,2-Diacyl-sn-glycerol (dioctadec-11-enoyl, n-C18:1) + Phosphate  (cytosol)
   Genes: k141_20_157
   MetaNetX MNXR102356

161. Diacylglycerol kinase (n-C18:1)
   1,2-Diacyl-sn-glycerol (dioctadec-11-enoyl, n-C18:1) + ATP -> ADP + H+ + 1,2-dioctadec-11-enoyl-sn-glycerol 3-phosphate  (cytosol)
   Genes: k141_23_239
   MetaNetX MNXR97100